Starch and sucrose metabolism - Brucella canis HSK A52141
KEGG pathway bsk00500
Organism: Brucella canis HSK A52141 (Prokaryotes > Bacteria > Alphaproteobacteria > Brucella)
Projected from a reference pathway through KEGG orthologs, so not all of it need apply to this organism.
Class: Metabolism > Carbohydrate metabolism

[Reactions]
* D-Glucose 1-phosphate => UDP-glucose. UTP + D-Glucose 1-phosphate <=> Diphosphate + UDP-glucose (R00289, EC 2.7.7.9). Catalysed by UTP--glucose-1-phosphate uridylyltransferase: BCA52141_II1132.
* D-Glucose 1-phosphate <=> D-Glucose 6-phosphate (R08639, EC 5.4.2.2). Catalysed by phosphoglucomutase: BCA52141_I1607.
* D-Glucose 1-phosphate => CDP-glucose. CTP + D-Glucose 1-phosphate <=> Diphosphate + CDP-glucose (R00956, EC 2.7.7.33). Catalysed by glucose-1-phosphate cytidylyltransferase: BCA52141_II0566.
* D-Glucose => D-Glucose 6-phosphate. ATP + D-Glucose <=> ADP + D-Glucose 6-phosphate (R00299, EC 2.7.1.2). Catalysed by glucokinase: BCA52141_II1497.
* D-Glucose 6-phosphate <=> D-Fructose 6-phosphate (R00771, EC 5.3.1.9). Catalysed by glucose-6-phosphate isomerase: BCA52141_I1229.
* D-Fructose => D-Fructose 6-phosphate. ATP + D-Fructose <=> ADP + D-Fructose 6-phosphate (R00760, EC 2.7.1.4). Catalysed by fructokinase: BCA52141_I1506.
